SRR9275445.asm1 (Gibbons-Lab/2021_microbiome_course_data): Reactions with no subsystem
Organism: an organism or community that the file does not name
47 reactions and 28 genes.

- Nicotinamide adenine dinucleotide - reduced + Phenylacetaldehyde <-> Nicotinamide adenine dinucleotide + Phenylethyl alcohol in the cytosol. Aryl alcohol dehydrogenase, no gene assigned.
- 5-amino-1-(5-phospho-D-ribosyl)imidazole + S-Adenosyl-L-methionine -> 4-Amino-2-methyl-5-phosphomethylpyrimidine + Carbon monoxide + 5'-Deoxyadenosine + Formate + H+ + L-Methionine in the cytosol. Phosphomethylpyrimidine synthase, encoded by k141_16_80.
- 4-Amino-2-methyl-5-phosphomethylpyrimidine + ATP -> 2-Methyl-4-amino-5-hydroxymethylpyrimidine diphosphate + ADP + H+ in the cytosol. 4-amino-5-hydroxymethyl-2-methylpyrimidine 5-phosphotransferase (ATP), no gene assigned.
- 0.000223 10-Formyltetrahydrofolate + 0.513689 L-Alanine + 0.000223 S-Adenosyl-L-methionine + 0.295792 L-Arginine + 0.241055 L-Asparagine + 0.241055 L-Aspartate + 54.1248 ATP + 0.005205 Calcium + 0.005205 Chloride + 0.000576 Coenzyme A + 0.0001 Co2+ + 0.133508 CTP + 0.000709 Copper + 0.09158 L-Cysteine + 0.026166 DATP + 0.027017 DCTP + 0.027017 DGTP + 0.026166 DTTP + 0.000223 Flavin adenine dinucleotide oxidized + 0.006715 Fe2+ + 0.007808 Iron (Fe3+) + 0.26316 L-Glutamine + 0.26316 L-Glutamate + 0.612638 Glycine + 0.215096 GTP + 48.6015 H2O + 0.094738 L-Histidine + 0.290529 L-Isoleucine + 0.195193 Potassium + 0.450531 L-Leucine + 0.343161 L-Lysine + 0.153686 L-Methionine + 0.008675 Magnesium + 0.000223 5,10-Methylenetetrahydrofolate + 0.000691 Manganese + 0.0001 Menaquinol 8 + 0.001831 Nicotinamide adenine dinucleotide + 0.000447 Nicotinamide adenine dinucleotide phosphate + 0.185265 L-Phenylalanine + 0.221055 L-Proline + 0.000223 Pyridoxal 5'-phosphate + 0.000223 Riboflavin C17H20N4O6 + 0.215792 L-Serine + 0.004338 Sulfate + 0.000223 5,6,7,8-Tetrahydrofolate + 0.000223 Thiamine diphosphate + 0.253687 L-Threonine + 0.056843 L-Tryptophan + 0.137896 L-Tyrosine + 0.1 Undecaprenyl-diphospho-N-acetylmuramoyl-(N-acetylglucosamine)-L-ala-D-glu-meso-2,6-diaminopimeloyl-D-ala-D-ala + 0.144104 UTP + 0.423162 L-Valine + 0.000341 Zinc -> 53.95 ADP + 53.95 H+ + 53.9457 Phosphate + 0.773903 Diphosphate in the cytosol. Biomass reaction, no gene assigned.
- 5-amino-1-(5-phospho-D-ribosyl)imidazole + ATP + CO2 + H2O -> 5-Carboxyamino-1-(5-phospho-D-ribosyl)imidazole + ADP + 2 H+ + Phosphate in the cytosol. Phosphoribosylaminoimidazole carboxylase, encoded by k141_67_136.
- 5-Carboxyamino-1-(5-phospho-D-ribosyl)imidazole -> 5-amino-1-(5-phospho-D-ribosyl)imidazole-4-carboxylate in the cytosol. Phosphoribosylaminoimidazole carboxymutase, encoded by k141_67_137.
- Ethanol + Pyrroloquinoline-quinone -> Acetaldehyde + Reduced pyrroloquinoline-quinone in the periplasm. Alcohol dehydrogenase  forward rxn  ethanol   acetaldehyde, no gene assigned.
- Chorismate + Ammonia -> Anthranilate + H2O + Pyruvate in the cytosol. Anthranilate synthase (NH3), encoded by k141_26_20 and k141_7_15.
- 2 H+ + Pyruvate + Thiamine diphosphate -> 2-(alpha-Hydroxyethyl)thiamine diphosphate + CO2 in the cytosol. Pyruvate acetaldehydetransferase (decarboxylating), encoded by k141_63_129 and k141_63_130.
- 2-(alpha-Hydroxyethyl)thiamine diphosphate + 2-Oxobutanoate -> (S)-2-Aceto-2-hydroxybutanoate + H+ + Thiamine diphosphate in the cytosol. 2-aceto-2-hydroxybutanoate synthase, encoded by k141_63_129 and k141_63_130.
- 2-(alpha-Hydroxyethyl)thiamine diphosphate <-> Acetaldehyde + Thiamine diphosphate in the cytosol. PDC, no gene assigned.
- 2-(alpha-Hydroxyethyl)thiamine diphosphate + Pyruvate -> (S)-2-Acetolactate + H+ + Thiamine diphosphate in the cytosol. Acetolactate synthase, encoded by k141_63_129 and k141_63_130.
- L-Asparagine + H2O -> L-Aspartate + H+ + Ammonia in the cytosol. L-asparaginase, encoded by k141_67_149.
- L-Aspartate + H2O + O2 -> Hydrogen peroxide + H+ + Ammonia + Oxaloacetate in the cytosol. L-aspartate oxidase (deaminating; oxaloacetate), encoded by k141_42_94.
- Creatinine + H2O -> Creatine cytosol in the cytosol. Creatinine amidohydrolase (EC 3.5.2.10), encoded by k141_27_23.
- ATP + Ammonia + UTP -> ADP + CTP + H+ + Phosphate in the cytosol. CTP synthase (NH3), encoded by k141_47_97.
- L-Cysteine + H+ + Nicotinamide adenine dinucleotide phosphate - reduced -> L-Alanine + Hydrogen sulfide + Nicotinamide adenine dinucleotide phosphate in the cytosol. Cysteine lyase (nadph), encoded by k141_47_102.
- N2-Formyl-N1-(5-phospho-D-ribosyl)glycinamide + 2 H+ + 5,6,7,8-Tetrahydrofolate -> N1-(5-Phospho-D-ribosyl)glycinamide + H2O + 5,10-Methenyltetrahydrofolate in the cytosol. FGFT, encoded by k141_67_110.
- Flavodoxin (oxidized) - obsolete + H+ + Nicotinamide adenine dinucleotide phosphate - reduced -> Flavodoxin (reduced) - obsolete + Nicotinamide adenine dinucleotide phosphate in the cytosol. Flavodoxin reductase (NADPH) (EC 1.19.1.1), no gene assigned.
- D-Galactose <-> Alpha D galactose in the cytosol. Aldose 1 epimerase, no gene assigned.
- Alpha D galactose + ATP -> ADP + Alpha-D-Galactose 1-phosphate + H+ in the cytosol. Galactokinase, encoded by k141_65_42.
- ATP + L-Glutamate + Ammonia -> ADP + L-Glutamine + Phosphate in the cytosol. Glutamine synthetase, encoded by k141_67_83.
- ATP + L-Glutamate + TRNA (Glu) -> AMP + L-Glutamyl-tRNA(Glu) + Diphosphate in the cytosol. Glutamyl tRNA synthetase, encoded by k141_58_71.
- Glycine + H2O + O2 -> Glyoxylate + Hydrogen peroxide + H+ + Ammonia in the cytosol. Glycine oxidase, encoded by k141_67_62.
- Glutaredoxin (oxidized) + 2 Reduced glutathione -> Glutaredoxin (reduced) + Oxidized glutathione in the cytosol. Glutaredoxin reductase (EC 1.8.4.2), no gene assigned.
- H+ + Bicarbonate <-> Carbonic acid in the cytosol. Carboxylic acid dissociation, spontaneous (no gene).
- L-Histidinol + Nicotinamide adenine dinucleotide -> 2 H+ + L-Histidinal + Nicotinamide adenine dinucleotide - reduced in the cytosol. Histidinol dehydrogenase, encoded by k141_42_4.
- H2O + L-Histidinal + Nicotinamide adenine dinucleotide -> H+ + L-Histidine + Nicotinamide adenine dinucleotide - reduced in the cytosol. Histidinal dehydrogenase, encoded by k141_42_4.
- H2O + 4 Porphobilinogen -> 4 H+ + Hydroxymethylbilane + 4 Ammonia in the cytosol. Hydroxymethylbilane synthase, no gene assigned.
- 2-C-methyl-D-erythritol 2,4-cyclodiphosphate + 2 Reduced ferredoxin + H+ -> 2 Oxidized ferredoxin + 1-hydroxy-2-methyl-2-(E)-butenyl 4-diphosphate + H2O in the cytosol. 2C-methyl-D-erythritol 2,4 cyclodiphosphate dehydratase (FRDX), encoded by k141_16_64.
- Hydrogen peroxide + H+ + Nicotinamide adenine dinucleotide - reduced -> 2 H2O + Nicotinamide adenine dinucleotide in the cytosol. NADH peroxidase (EC 1.11.1.1), encoded by k141_34_25 or k141_70_34 or (k141_70_34 and k141_70_35).
- H+ + Nicotinamide adenine dinucleotide - reduced + O2 -> Hydrogen peroxide + Nicotinamide adenine dinucleotide in the cytosol. NADH oxidase (EC 1.6.3.1, 1.6.3.3), encoded by k141_34_25.
- Farnesyl diphosphate + 4 Isopentenyl diphosphate -> All-trans-Heptaprenyl diphosphate + 4 Diphosphate in the cytosol. Prenyl transferase, encoded by k141_11_34.
- L-Threonine -> 2-Oxobutanoate + H+ + Ammonia in the cytosol. L-threonine deaminase, encoded by k141_14_22.
- C'-(3-Indolyl)-glycerol 3-phosphate -> Glyceraldehyde 3-phosphate + Indole in the cytosol. Tryptophan synthase, encoded by k141_38_5 and k141_38_6.
- Indole + L-Serine <-> H2O + L-Tryptophan in the cytosol. Tryptophan synthase, encoded by k141_38_5 and k141_38_6.
- Indolepyruvate + L-Phenylalanine <-> Phenylpyruvate + L-Tryptophan in the cytosol. Aromatic amino acid aminotransferase phenylalanine, encoded by k141_70_21.
- 4-Methyl-2-oxopentanoate + L-Phenylalanine <-> L-Leucine + Phenylpyruvate in the cytosol. Aromatic amino acid aminotransferase phenylalanine, encoded by k141_70_21.
- 4-Methyl-2-oxopentanoate + L-Tryptophan <-> Indolepyruvate + L-Leucine in the cytosol. Aromatic amino acid aminotransferase tryptophan, encoded by k141_70_21.
- (S)-3-Methyl-2-oxopentanoate + L-Tryptophan <-> L-Isoleucine + Indolepyruvate in the cytosol. Aromatic amino acid aminotransferase tryptophan, encoded by k141_70_21.
- (S)-3-Methyl-2-oxopentanoate + L-Phenylalanine <-> L-Isoleucine + Phenylpyruvate in the cytosol. Aromatic amino acid aminotransferase phenylalanine, encoded by k141_70_21.
- (S)-3-Methyl-2-oxopentanoate + L-Tyrosine <-> 3-(4-Hydroxyphenyl)pyruvate + L-Isoleucine in the cytosol. Aromatic amino acid aminotransferase tyrosine, encoded by k141_70_21.
- 4-Methyl-2-oxopentanoate + L-Tyrosine <-> 3-(4-Hydroxyphenyl)pyruvate + L-Leucine in the cytosol. Aromatic amino acid aminotransferase tyrosine, encoded by k141_70_21.
- Phenylpyruvate + L-Tyrosine <-> 3-(4-Hydroxyphenyl)pyruvate + L-Phenylalanine in the cytosol. Aromatic amino acid aminotransferase tyrosine, encoded by k141_70_21.
- Indolepyruvate + L-Tyrosine <-> 3-(4-Hydroxyphenyl)pyruvate + L-Tryptophan in the cytosol. Aromatic amino acid aminotransferase tyrosine, encoded by k141_70_21.
- O2 + L-Phenylalanine -> CO2 + H2O + 2 Phenylacetamide in the cytosol. L-phenylalanine oxidoreductase (decarboxylating), no gene assigned.
- H2O + 2 Phenylacetamide -> H+ + Ammonia + Phenylacetic acid in the cytosol. Amidase, encoded by k141_63_16.

Genes: k141_63_129, k141_63_130, k141_16_80, k141_67_136, k141_67_137, k141_63_16, k141_26_20, k141_7_15, k141_67_149, k141_42_94, k141_27_23, k141_47_97, k141_47_102, k141_67_110, k141_65_42, k141_67_83, k141_58_71, k141_67_62, k141_42_4, k141_16_64, k141_34_25, k141_70_34, k141_70_35, k141_11_34, k141_14_22, k141_38_5, k141_38_6, k141_70_21